1540.0 (lanl/friendlyNets): Transport
Organism: Metaclostridioides mangenotii
104 reactions and 105 genes.
The model file names no subsystems; reactions are grouped by the subsystem or pathway that their identifiers have in BiGG, VMH, KEGG or MetaCyc, so a group may be only a fragment of its pathway.

reaction | equation | compartment | EC | gene rule | PMID
rxn05614_c0: L-methionine R-oxide transport via ABC system | L-methionine R-oxide [extracellular space] + H2O [cytosol] + ATP [cytosol] -> L-methionine R-oxide [cytosol] + ADP [cytosol] + Phosphate [cytosol] + H+ [cytosol] | several | - | (WP_257432627.1 or WP_257430888.1) and (WP_216466413.1 or WP_257430887.1) | -
rxn10344_c0: Lead (Pb+2) ABC transporter | Pb [cytosol] + H2O [cytosol] + ATP [cytosol] -> Pb [extracellular space] + ADP [cytosol] + Phosphate [cytosol] + H+ [cytosol] | several | - | WP_257432468.1 or WP_257431669.1 or WP_257431779.1 | -
rxn05505_c0: arsenobetaine transport in via proton symport | H+ [extracellular space] + ARSENOBETAINE [extracellular space] <-> ARSENOBETAINE [cytosol] + H+ [cytosol] | several | - | WP_216467295.1 | -
rxn05647_c0: salicin transport via PEP:Pyr PTS | Phosphoenolpyruvate [cytosol] + Salicin [extracellular space] <-> Salicin-6P [cytosol] + Pyruvate [cytosol] | several | - | WP_257430995.1 | -
rxn05569_c0: D-glucosamine transport via PEP:Pyr PTS | GLUM [extracellular space] + Phosphoenolpyruvate [cytosol] <-> D-Glucosamine phosphate [cytosol] + Pyruvate [cytosol] | several | - | WP_257430995.1 | -
rxn05560_c0: D-fructose transport via PEP:Pyr PTS | D-Fructose [extracellular space] + Phosphoenolpyruvate [cytosol] <-> D-fructose-1-phosphate [cytosol] + Pyruvate [cytosol] | several | - | WP_257430995.1 | -
rxn05617_c0: mannitol transport via PEP:Pyr PTS | D-Mannitol [extracellular space] + Phosphoenolpyruvate [cytosol] <-> D-mannitol-1-phosphate [cytosol] + Pyruvate [cytosol] | several | - | WP_257430995.1 | -
rxn05607_c0: maltose transport via PEP:Pyr PTS | Maltose [extracellular space] + Phosphoenolpyruvate [cytosol] <-> maltose-6-phosphate [cytosol] + Pyruvate [cytosol] | several | - | WP_257430995.1 | -
rxn05655_c0: sucrose transport via PEP:Pyr PTS | Sucrose [extracellular space] + Phosphoenolpyruvate [cytosol] <-> 6-Phosphosucrose [cytosol] + Pyruvate [cytosol] | several | - | WP_257430995.1 | -
rxn05567_c0: Galactitol transport via PEP:Pyr PTS | Dulcose [extracellular space] + Phosphoenolpyruvate [cytosol] <-> Galactitol 1-phosphate [cytosol] + Pyruvate [cytosol] | several | - | WP_257430995.1 | -
rxn05485_c0: N-Acetyl-D-glucosamine transport via PEP:Pyr PTS | N-Acetyl-D-glucosamine [extracellular space] + Phosphoenolpyruvate [cytosol] <-> N-Acetyl-D-glucosamine 6-phosphate [cytosol] + Pyruvate [cytosol] | several | - | WP_257430995.1 | -
rxn05501_c0: arbutin transport via PEP:Pyr PTS | Ursin [extracellular space] + Phosphoenolpyruvate [cytosol] <-> Arbutin-6P [cytosol] + Pyruvate [cytosol] | several | - | WP_257430995.1 | -
rxn09242_c0: D-sorbitol transport via PEP:Pyr PTS (periplasm) | Sorbitol [extracellular space] + Phosphoenolpyruvate [cytosol] <-> Sorbitol 6-phosphate [cytosol] + Pyruvate [cytosol] | several | - | WP_257430995.1 | -
rxn05610_c0: D-mannose transport via PEP:Pyr PTS | D-Mannose [extracellular space] + Phosphoenolpyruvate [cytosol] <-> D-mannose-6-phosphate [cytosol] + Pyruvate [cytosol] | several | - | WP_257430995.1 | -
rxn05226_c0: D-glucose transport via PEP:Pyr PTS | D-Glucose [extracellular space] + Phosphoenolpyruvate [cytosol] <-> D-glucose-6-phosphate [cytosol] + Pyruvate [cytosol] | several | - | WP_257430995.1 | -
rxn02005_c0: trehalose transport via PEP:Pyr PTS | TRHL [extracellular space] + Phosphoenolpyruvate [cytosol] <-> Trehalose 6-phosphate [cytosol] + Pyruvate [cytosol] | several | - | WP_257430995.1 | -
rxn05516_c0: Cadmium-translocating P-type ATPase | Cd2+ [cytosol] + H2O [cytosol] + ATP [cytosol] -> Cd2+ [extracellular space] + ADP [cytosol] + Phosphate [cytosol] + H+ [cytosol] | several | 3.6.3.3, 3.6.3.46, 3.A.3.-.- | WP_257432468.1 or WP_257431669.1 or WP_257431779.1 | -
rxn08192_c0: Cob(1)alamin transport via ABC system (periplasm) | Cbl [extracellular space] + H2O [cytosol] + ATP [cytosol] -> Cbl [cytosol] + ADP [cytosol] + Phosphate [cytosol] + H+ [cytosol] | several | 3.6.3.33 | WP_257431576.1 or WP_257431956.1 or WP_257431578.1 or WP_257431955.1 or WP_257431867.1 or WP_216467527.1 or WP_257432258.1 or WP_257431862.1 or WP_257431863.1 or WP_257432255.1 or WP_257431954.1 or WP_257431577.1 | -
rxn05298_c0: Na+/glutamate symport | L-Glutamate [extracellular space] + Na+ [extracellular space] <-> Na+ [cytosol] + L-Glutamate [cytosol] | several | - | WP_257431971.1 or WP_257431412.1 | -
rxn05297_c0: GLUt2 | L-Glutamate [extracellular space] + H+ [extracellular space] <-> L-Glutamate [cytosol] + H+ [cytosol] | several | - | WP_257431971.1 | -
rxn05243_c0: Branched chain amino acid:H+ symporter (Leucine) | L-Leucine [extracellular space] + H+ [extracellular space] <-> L-Leucine [cytosol] + H+ [cytosol] | several | - | WP_216467015.1 or WP_257432614.1 | -
rxn05526_c0: chromate transport out via proton antiport | chromate [cytosol] + H+ [extracellular space] <-> chromate [extracellular space] + H+ [cytosol] | several | 2.A.51.-.- | WP_257431888.1 or WP_257431889.1 | -
rxn05174_c0: nickel transport via ABC system | Ni2+ [extracellular space] + H2O [cytosol] + ATP [cytosol] -> Ni2+ [cytosol] + ADP [cytosol] + Phosphate [cytosol] + H+ [cytosol] | several | 3.6.3.24, 7.2.2.i | WP_257432276.1 | -
rxn05585_c0: hexanesulfonate transport via ABC system | hexanesulfonate [extracellular space] + H2O [cytosol] + ATP [cytosol] -> hexanesulfonate [cytosol] + ADP [cytosol] + Phosphate [cytosol] + H+ [cytosol] | several | - | WP_257431841.1 and WP_257431938.1 | -
rxn05595_c0: potassium irreversible transport via proton symporter | K+ [extracellular space] + H+ [extracellular space] <-> K+ [cytosol] + H+ [cytosol] | several | 2.A.37.-.- | WP_257431813.1 or WP_257431814.1 | -
rxn05145_c0: phosphate-transporting ATPase | Phosphate [extracellular space] + H2O [cytosol] + ATP [cytosol] -> ADP [cytosol] + 2 Phosphate [cytosol] + H+ [cytosol] | several | 3.6.3.27, 3.A.1.7.-, 7.3.2.1 | WP_257431401.1 or WP_216466546.1 or WP_216466547.1 or WP_216468397.1 or WP_257432462.1 or WP_257431400.1 or WP_216466548.1 or WP_257432461.1 or WP_257431402.1 or WP_216466545.1 or WP_216467729.1 or WP_216468405.1 or WP_257431546.1 or WP_257432464.1 or WP_216466687.1 or WP_216465825.1 or WP_216466170.1 or WP_257431825.1 | -
rxn05219_c0: nonpolar-amino-acid-transporting ATPase | L-Methionine [extracellular space] + H2O [cytosol] + ATP [cytosol] -> L-Methionine [cytosol] + ADP [cytosol] + Phosphate [cytosol] + H+ [cytosol] | several | 3.6.3.22 | WP_216465673.1 or WP_216466414.1 or ((WP_257432627.1 or WP_257430888.1) and (WP_216466413.1 or WP_257430887.1)) | -
rxn05150_c0: zinc transport via ABC system | Zn2+ [extracellular space] + H2O [cytosol] + ATP [cytosol] -> Zn2+ [cytosol] + ADP [cytosol] + Phosphate [cytosol] + H+ [cytosol] | several | 3.A.1.15.-, 7.2.2.s | WP_257432205.1 or WP_257432208.1 | -
rxn05164_c0: ATP phosphohydrolase (polar-amino-acid-importing) | L-Histidine [extracellular space] + H2O [cytosol] + ATP [cytosol] -> L-Histidine [cytosol] + ADP [cytosol] + Phosphate [cytosol] + H+ [cytosol] | several | 3.6.3.21 | WP_257430590.1 | -
rxn05244_c0: Branched chain amino acid:H+ symporter (Isoleucine) | L-Isoleucine [extracellular space] + H+ [extracellular space] <-> H+ [cytosol] + L-Isoleucine [cytosol] | several | - | WP_216467015.1 or WP_257432614.1 | -
rxn05552_c0: ethanesulfonate transport via ABC system | ethanesulfonate [extracellular space] + H2O [cytosol] + ATP [cytosol] -> ethanesulfonate [cytosol] + ADP [cytosol] + Phosphate [cytosol] + H+ [cytosol] | several | - | WP_257431841.1 and WP_257431938.1 | -
rxn05172_c0: ATP phosphohydrolase (taurine-importing) | Taurine [extracellular space] + H2O [cytosol] + ATP [cytosol] -> Taurine [cytosol] + ADP [cytosol] + Phosphate [cytosol] + H+ [cytosol] | several | 3.6.3.36, 3.A.1.17.- | WP_257431841.1 and WP_257431938.1 | -
rxn05175_c0: spermidine transport via ABC system | Spermidine [extracellular space] + H2O [cytosol] + ATP [cytosol] -> Spermidine [cytosol] + ADP [cytosol] + Phosphate [cytosol] + H+ [cytosol] | several | 3.6.3.31 | WP_257432676.1 or WP_216467944.1 or WP_216466661.1 or WP_216467099.1 or WP_257432674.1 | -
rxn05188_c0: ferrichrome transport via ABC system | Ferrichrome [extracellular space] + H2O [cytosol] + ATP [cytosol] -> Ferrichrome [cytosol] + ADP [cytosol] + Phosphate [cytosol] + H+ [cytosol] | several | - | WP_216466963.1 or WP_257430594.1 or WP_257431768.1 | -
rxn05183_c0: D-methionine transport via ABC system | D-Methionine [extracellular space] + H2O [cytosol] + ATP [cytosol] -> D-Methionine [cytosol] + ADP [cytosol] + Phosphate [cytosol] + H+ [cytosol] | several | 7.4.2.j | (WP_257432627.1 or WP_257430888.1) and (WP_216466413.1 or WP_257430887.1) | -
rxn05217_c0: Aspartate-H+ symport | L-Aspartate [extracellular space] + H+ [extracellular space] <-> L-Aspartate [cytosol] + H+ [cytosol] | several | - | WP_257431971.1 | -
rxn05496_c0: L-alanine transport in via proton symport | L-Alanine [extracellular space] + H+ [extracellular space] <-> L-Alanine [cytosol] + H+ [cytosol] | several | - | WP_257431600.1 | -
rxn05215_c0: Alanine-Sodium symporter | L-Alanine [extracellular space] + Na+ [extracellular space] <-> L-Alanine [cytosol] + Na+ [cytosol] | several | - | WP_257431600.1 | -
rxn12848_c0: Gly-Cys ABC transporters | Gly-Cys [extracellular space] + H2O [cytosol] + ATP [cytosol] -> ADP [cytosol] + Phosphate [cytosol] + H+ [cytosol] + Gly-Cys [cytosol] | several | 3.A.1.5.- | WP_216467826.1 or WP_257431387.1 or WP_257432272.1 | -
rxn05151_c0: ATP phosphohydrolase (polar-amino-acid-importing) | L-Lysine [extracellular space] + H2O [cytosol] + ATP [cytosol] -> ADP [cytosol] + Phosphate [cytosol] + L-Lysine [cytosol] + H+ [cytosol] | several | 3.6.3.21 | WP_257432406.1 or WP_257430590.1 | -
rxn05163_c0: putrescine transport via ABC system | Putrescine [extracellular space] + H2O [cytosol] + ATP [cytosol] -> Putrescine [cytosol] + ADP [cytosol] + Phosphate [cytosol] + H+ [cytosol] | several | 3.6.3.31 | WP_257432676.1 or WP_216467944.1 or WP_216466661.1 or WP_216467099.1 or WP_257432674.1 | -
rxn05202_c0: Xanthine ion-coupled transport | XAN [extracellular space] + H+ [extracellular space] <-> H+ [cytosol] + XAN [cytosol] | several | 2.A.40.-.- | WP_257431421.1 or WP_257431422.1 | -
rxn05645_c0: riboflavin transport in via proton symport | Riboflavin [extracellular space] + H+ [extracellular space] <-> H+ [cytosol] + Riboflavin [cytosol] | several | - | WP_257432700.1 | -
rxn05515_c0: ATP phosphohydrolase (vitamin B12-importing) | Vitamin B12r [extracellular space] + H2O [cytosol] + ATP [cytosol] -> Vitamin B12r [cytosol] + ADP [cytosol] + Phosphate [cytosol] + H+ [cytosol] | several | 3.6.3.33 | WP_257431576.1 or WP_257431956.1 | -
rxn05494_c0: D-alanine transport via proton symport | D-Alanine [extracellular space] + H+ [extracellular space] <-> H+ [cytosol] + D-Alanine [cytosol] | several | 2.A.3.1.- | WP_257431600.1 | -
rxn08661_c0: glycine transport in via sodium symport (periplasm) | Glycine [extracellular space] + Na+ [extracellular space] <-> Glycine [cytosol] + Na+ [cytosol] | several | - | WP_216466450.1 | -
rxn08762_c0: K(+)-importing ATPase | H2O [cytosol] + ATP [cytosol] + K+ [extracellular space] -> ADP [cytosol] + Phosphate [cytosol] + H+ [cytosol] + K+ [cytosol] | several | 3.6.3.10, 3.6.3.12, 7.2.2.d | WP_257432042.1 or WP_257432048.1 or WP_257432041.1 | -
rxn08475_c0: iron (II) transport via diffusion (extracellular to periplasm) | Fe2+ [cytosol] <-> Fe2+ [extracellular space] | several | - | WP_216465664.1 or WP_257431411.1 | -
rxn05594_c0: Isethionate transport via ABC system | Isethionate [extracellular space] + H2O [cytosol] + ATP [cytosol] -> Isethionate [cytosol] + ADP [cytosol] + Phosphate [cytosol] + H+ [cytosol] | several | - | WP_257431841.1 and WP_257431938.1 | -
rxn05512_c0: butanesulfonate transport via ABC system | butanesulfonate [extracellular space] + H2O [cytosol] + ATP [cytosol] -> butanesulfonate [cytosol] + ADP [cytosol] + Phosphate [cytosol] + H+ [cytosol] | several | - | WP_257431841.1 and WP_257431938.1 | -
rxn05663_c0: L-tryptophan transport in via proton symport | L-Tryptophan [extracellular space] + H+ [extracellular space] <-> L-Tryptophan [cytosol] + H+ [cytosol] | several | 2.A.3.1.- | WP_216465678.1 | -
rxn05153_c0: sulfate-transporting ATPase | Sulfate [extracellular space] + H2O [cytosol] + ATP [cytosol] -> Sulfate [cytosol] + ADP [cytosol] + Phosphate [cytosol] + H+ [cytosol] | several | 3.6.3.25 | WP_257431072.1 | -
rxn05209_c0: Proton sodium antiport | H+ [cytosol] + Na+ [extracellular space] <-> H+ [extracellular space] + Na+ [cytosol] | several | - | ((WP_257432086.1 or WP_216466633.1) and (WP_257431897.1 or WP_257431502.1 or WP_257431648.1 or WP_216466639.1 or WP_216465604.1)) or WP_257431897.1 or WP_257431502.1 or WP_257431648.1 or WP_216466639.1 or WP_216465604.1 | -
rxn05579_c0: Glycine betaine transport via proton symport, reversible | BET [extracellular space] + H+ [extracellular space] <-> BET [cytosol] + H+ [cytosol] | several | 2.A.1.6.- | WP_216467295.1 | -
rxn05613_c0: L-methionine S-oxide transport via ABC system | L-Methionine S-oxide [extracellular space] + H2O [cytosol] + ATP [cytosol] -> ADP [cytosol] + Phosphate [cytosol] + H+ [cytosol] + L-Methionine S-oxide [cytosol] | several | - | (WP_257432627.1 or WP_257430888.1) and (WP_216466413.1 or WP_257430887.1) | -
rxn08715_c0: Mercury (Hg+2) ABC transporter (periplasm) | Hg2+ [cytosol] + H2O [cytosol] + ATP [cytosol] -> Hg2+ [extracellular space] + ADP [cytosol] + Phosphate [cytosol] + H+ [cytosol] | several | - | WP_257432468.1 or WP_257431669.1 or WP_257431779.1 | -
rxn05551_c0: ethanolamine transport in/out via proton symport | Aminoethanol [extracellular space] + H+ [extracellular space] <-> H+ [cytosol] + Aminoethanol [cytosol] | several | 2.A.3.5.- | WP_216467705.1 | -
rxn05599_c0: cysteate transport via ABC system | L-Cysteate [extracellular space] + H2O [cytosol] + ATP [cytosol] -> L-Cysteate [cytosol] + ADP [cytosol] + Phosphate [cytosol] + H+ [cytosol] | several | - | WP_257431841.1 and WP_257431938.1 | -
rxn05189_c0: Fe(III)dicitrate-ABC transport | Fe(III)dicitrate [extracellular space] + H2O [cytosol] + ATP [cytosol] -> Fe(III)dicitrate [cytosol] + ADP [cytosol] + Phosphate [cytosol] + H+ [cytosol] | several | 3.6.3.34, 7.2.2.r | WP_257430596.1 | -
rxn05313_c0: phosphate transport in/out via three Na+ symporter | Phosphate [extracellular space] + 3 Na+ [extracellular space] <-> Phosphate [cytosol] + 3 Na+ [cytosol] | several | 2.A.58.-.- | WP_257431595.1 or WP_216466560.1 | -
rxn05620_c0: MOPS transport via ABC system | MOPS [extracellular space] + H2O [cytosol] + ATP [cytosol] -> MOPS [cytosol] + ADP [cytosol] + Phosphate [cytosol] + H+ [cytosol] | several | - | WP_257431841.1 and WP_257431938.1 | -
rxn05160_c0: monosaccharide-transporting ATPase | D-Ribose [extracellular space] + H2O [cytosol] + ATP [cytosol] -> ADP [cytosol] + Phosphate [cytosol] + H+ [cytosol] + D-Ribose [cytosol] | several | 3.6.3.17 | WP_216467354.1 or WP_257431219.1 or WP_257431220.1 | -
rxn05656_c0: sulfoacetate transport via ABC system | Sulfoacetate [extracellular space] + H2O [cytosol] + ATP [cytosol] -> Sulfoacetate [cytosol] + ADP [cytosol] + Phosphate [cytosol] + H+ [cytosol] | several | - | WP_257431841.1 and WP_257431938.1 | -
rxn05187_c0: Vitamin ABC transport | Vitamin B12 [extracellular space] + H2O [cytosol] + ATP [cytosol] -> Vitamin B12 [cytosol] + ADP [cytosol] + Phosphate [cytosol] + H+ [cytosol] | several | - | WP_257431578.1 or WP_257431955.1 or WP_257431867.1 or WP_216467527.1 or WP_257431576.1 or WP_257431956.1 or WP_257432258.1 or WP_257431862.1 or WP_257431863.1 or WP_257432255.1 or WP_257431954.1 or WP_257431577.1 | -
rxn05669_c0: L-valine transport in via proton symport | L-Valine [extracellular space] + H+ [extracellular space] <-> H+ [cytosol] + L-Valine [cytosol] | several | - | WP_216467015.1 or WP_257432614.1 | -
rxn05621_c0: methanesulfonate transport via ABC system | methanesulfonate [extracellular space] + H2O [cytosol] + ATP [cytosol] -> methanesulfonate [cytosol] + ADP [cytosol] + Phosphate [cytosol] + H+ [cytosol] | several | - | WP_257431841.1 and WP_257431938.1 | -
rxn05197_c0: Uracil permease | Uracil [extracellular space] + H+ [extracellular space] <-> H+ [cytosol] + Uracil [cytosol] | several | 2.A.40.-.- | WP_216466103.1 | -
rxn05177_c0: thiamine transport via ABC system | Thiamin [extracellular space] + H2O [cytosol] + ATP [cytosol] -> ADP [cytosol] + Phosphate [cytosol] + H+ [cytosol] + Thiamin [cytosol] | several | 7.6.2.p | WP_257431962.1 or WP_257431961.1 | -
rxn08070_c0: Adenosylcobalamin transport via ABC system (periplasm) | Calomide [extracellular space] + H2O [cytosol] + ATP [cytosol] -> ADP [cytosol] + Phosphate [cytosol] + H+ [cytosol] + Calomide [cytosol] | several | 3.6.3.33 | WP_257431578.1 or WP_257431955.1 or WP_257431867.1 or WP_216467527.1 or WP_257431576.1 or WP_257431956.1 or WP_257432258.1 or WP_257431862.1 or WP_257431863.1 or WP_257432255.1 or WP_257431954.1 or WP_257431577.1 | -
rxn05319_c0: H2Ot5 | H2O [cytosol] -> H2O [extracellular space] | several | - | - | -
rxn05195_c0: ATP phosphohydrolase (ferric-ion-transporting) | H2O [cytosol] + ATP [cytosol] + fe3 [extracellular space] -> ADP [cytosol] + Phosphate [cytosol] + H+ [cytosol] + fe3 [cytosol] | several | 3.6.3.30, 7.2.2.e | - | -
rxn05468_c0: O2 transport via diffusion | O2 [extracellular space] <-> O2 [cytosol] | several | - | - | -
rxn05467_c0: CO2 transporter via diffusion | CO2 [extracellular space] <-> CO2 [cytosol] | several | - | - | -
rxn10832_c0: CoA transporter | CoA [extracellular space] -> CoA [cytosol] | several | - | - | -
rxn12627_c0: Glycogen transport via proton symport | H+ [extracellular space] + Glycogen [extracellular space] -> Glycogen [cytosol] + H+ [cytosol] | several | - | - | -
rxn05514_c0: calcium transport in/out via proton antiporter | Ca2+ [extracellular space] + H+ [cytosol] -> Ca2+ [cytosol] + H+ [extracellular space] | several | 2.A.19.-.- | - | -
rxn08995_c0: NMN permease (periplasm) | Nicotinamide ribonucleotide [extracellular space] -> Nicotinamide ribonucleotide [cytosol] | several | - | - | -
rxn09689_c0: Transport of 7,8-diaminononanoate, extracellular | H+ [cytosol] + 7-8-Diaminononanoate [cytosol] -> H+ [extracellular space] + 7-8-Diaminononanoate [extracellular space] | several | - | - | -
rxn09696_c0: S-adenosylmethionine permease SAM3 | S-Adenosyl-L-methionine [extracellular space] + H+ [extracellular space] -> S-Adenosyl-L-methionine [cytosol] + H+ [cytosol] | several | - | - | -
rxn10124_c0: NADH dehydrogenase (demethylmenaquinone-8 & 2.8 protons) | NAD [cytosol] + 2.8 H+ [extracellular space] + 2-Demethylmenaquinol 8 [cytosol] -> NADH [cytosol] + 3.8 H+ [cytosol] + 2-Demethylmenaquinone 8 [cytosol] | several | 1.6.5.3 | - | -
rxn05148_c0: Heme transport via ABC system | H2O [cytosol] + ATP [cytosol] + Heme [extracellular space] -> ADP [cytosol] + Phosphate [cytosol] + Heme [cytosol] + H+ [cytosol] | several | - | - | -
rxn13360_c0: NADP transporter | NADP [extracellular space] -> NADP [cytosol] | several | - | - | -
rxn05618_c0: manganese transport in via proton symport | Mn2+ [extracellular space] + H+ [extracellular space] -> Mn2+ [cytosol] + H+ [cytosol] | several | 2.A.55.-.- | - | -
rxn09701_c0: Transport of 8-amino-7-oxononanoate, extracellular | H+ [extracellular space] + 8-Amino-7-oxononanoate [extracellular space] -> H+ [cytosol] + 8-Amino-7-oxononanoate [cytosol] | several | - | - | -
rxn12647_c0: Dinucleoside transport (dATP) | dATP [extracellular space] -> dATP [cytosol] | several | - | - | -
rxn05255_c0: folate transport via proton simport | H+ [extracellular space] + Folate [extracellular space] -> H+ [cytosol] + Folate [cytosol] | several | - | - | -
rxn07917_c0: 1,2 diacylglycerol transport via flipping (periplasm to cytoplasm, n-C18:0) | 1,2-Diacyl-sn-glycerol dioctadecanoyl [extracellular space] -> 1,2-Diacyl-sn-glycerol dioctadecanoyl [cytosol] | several | - | - | -
rxn08676_c0: Reduced glutathione via ABC system (periplasm) | H2O [cytosol] + ATP [cytosol] + GSH [extracellular space] -> ADP [cytosol] + Phosphate [cytosol] + GSH [cytosol] + H+ [cytosol] | several | 7.4.2.i | - | -
rxn08098_c0: D-alanyl-D-alanine (DalaDala) transport via ABC system (periplasm) | H2O [cytosol] + ATP [cytosol] + Ala-Ala [extracellular space] -> ADP [cytosol] + Phosphate [cytosol] + H+ [cytosol] + Ala-Ala [cytosol] | several | 3.6.3.23 | - | -
rxn08233_c0: Chloride/proton antiport | H+ [cytosol] + 2 Cl- [extracellular space] -> H+ [extracellular space] + 2 Cl- [cytosol] | several | - | - | -
rxn29260_c0: TRANS-RXNBWI-115525 | H+ [cytosol] + fe3 [extracellular space] -> H+ [extracellular space] + fe3 [cytosol] | several | - | - | -
rxn05156_c0: ornithine transport via ABC system | H2O [cytosol] + Ornithine [extracellular space] + ATP [cytosol] -> Phosphate [cytosol] + Ornithine [cytosol] + ADP [cytosol] + H+ [cytosol] | several | 3.6.3.21 | WP_257432406.1 or WP_257430590.1 | -
rxn08153_c0: arginine/ornithine antiporter (periplasm) | L-Arginine [extracellular space] + Ornithine [cytosol] <-> L-Arginine [cytosol] + Ornithine [extracellular space] | several | - | WP_216467057.1 or WP_257432604.1 | -
rxn10481_c0: Copper transport via ABC system | Cu2+ [extracellular space] + H2O [cytosol] + ATP [cytosol] -> Cu2+ [cytosol] + ADP [cytosol] + Phosphate [cytosol] + H+ [cytosol] | several | - | WP_257432468.1 or WP_257431669.1 or WP_257431779.1 | -
rxn05528_c0: Copper-transporting ATPase | H2O [cytosol] + ATP [cytosol] + Cu2+ [cytosol] -> ADP [cytosol] + Phosphate [cytosol] + Cu2+ [extracellular space] + H+ [cytosol] | several | 3.6.3.-, 3.6.3.4, 3.A.3.-.- | WP_257432468.1 or WP_257431669.1 or WP_257431779.1 | -
rxn05166_c0: Cobalt-ABC transport | Co2+ [extracellular space] + H2O [cytosol] + ATP [cytosol] -> ADP [cytosol] + Phosphate [cytosol] + H+ [cytosol] + Co2+ [cytosol] | several | - | WP_257432731.1 or WP_257432727.1 or WP_257432728.1 or WP_257432729.1 | -
rxn08241_c0: cobalt (Co+2) transport via diffusion (extracellular to periplasm) | Co2+ [cytosol] <-> Co2+ [extracellular space] | several | - | WP_257431454.1 | -
rxn05616_c0: magnesium transport in/out via permease (no H+) | Mg [cytosol] <-> Mg [extracellular space] | several | 1.A.35.-.- | WP_257431454.1 | -
rxn08924_c0: Mg2+-importing ATPase | H2O [cytosol] + ATP [cytosol] + Mg [extracellular space] -> ADP [cytosol] + Phosphate [cytosol] + H+ [cytosol] + Mg [cytosol] | several | 3.6.3.2, 7.2.2.m | - | -
rxn08921_c0: magnesium (Mg+2) transport in/out via proton antiport (periplasm) | 2 H+ [cytosol] + Mg [extracellular space] -> 2 H+ [extracellular space] + Mg [cytosol] | several | - | - | -
rxn05223_c0: Biotin ABC transporter | BIOT [extracellular space] + H2O [cytosol] + ATP [cytosol] -> ADP [cytosol] + Phosphate [cytosol] + H+ [cytosol] + BIOT [cytosol] | several | - | WP_257431465.1 or WP_257431407.1 | -
rxn09693_c0: Biotin uptake | H+ [cytosol] + BIOT [cytosol] -> H+ [extracellular space] + BIOT [extracellular space] | several | - | - | -
rxn14424_c0: cytochrome-aa oxidase (2 protons translocated) | cytochrome-aa-red [cytosol] + 0.5 O2 [cytosol] + 4 H+ [cytosol] -> cytochrome-aa-ox [cytosol] + H2O [cytosol] + 2 H+ [extracellular space] | several | - | - | -
rxn14423_c0: cytochrome-aa reductase (menaquinol: 2 protons) | Menaquinol 8 [cytosol] + cytochrome-aa-ox [cytosol] -> 2 H+ [extracellular space] + Menaquinone 8 [cytosol] + cytochrome-aa-red [cytosol] | several | - | - | -